AGORA2 Actinobacillus pleuropneumoniae serovar 4 str M62: O-glycan degradation
Organism: Actinobacillus pleuropneumoniae serovar 4 str M62
4 reactions and 1 gene.

- CMP-N-acetyl-beta-neuraminate(2-) + ganglioside GM1 <=> CMP + GD1b + H+ in the cytosol. GD1b synthase, encoded by APPSER4_RS03960.
- N-Acetyl-D-galactosaminyl-1,4-beta-N-acetylneuraminyl-2,3-alpha-D- galactosyl-1,4-beta-D-glucosylceramide + CMP-N-acetyl-beta-neuraminate(2-) <=> CMP + GD2 + H+ in the cytosol. GD2 synthase, encoded by APPSER4_RS03960.
- CMP-N-acetyl-beta-neuraminate(2-) + GT1a <=> CMP + GQ1 + H+ in the cytosol. GQ1 synthase, encoded by APPSER4_RS03960.
- CMP-N-acetyl-beta-neuraminate(2-) + N-acetylneuraminosyl-D-galactosyl-N-acetyl-D-galactosaminyl-(N-acetylneuraminosyl)-D-galactosyl-D-glucosylceramide dianion <=> CMP + GT1b + H+ in the cytosol. GT1b synthase, encoded by APPSER4_RS03960.